Pathway: Biosynthesis of cofactors - Bacillus cereus E33L (part 1 of 2)
KEGG pathway bcz01240
Organism: Bacillus cereus E33L (Prokaryotes > Bacteria > Bacilli > Bacillus)
Genes are placed on KEGG's reference pathway by orthology. The organism may not use every step.
Class: Pathway map

Pimeloyl-ACP biosynthesis, BioC-BioH pathway, malonyl-ACP => pimeloyl-ACP (module M00572, complete in this genome):
(1) Malonyl-[acyl-carrier protein] => Malonyl-[acp] methyl ester. S-Adenosyl-L-methionine + Malonyl-[acyl-carrier protein] <=> S-Adenosyl-L-homocysteine + Malonyl-[acp] methyl ester (R09543, EC 2.1.1.197). Catalysed by malonyl-CoA O-methyltransferase: bioC (BCE33L3871).
(2) Malonyl-[acp] methyl ester => 3-Ketoglutaryl-[acp] methyl ester. Malonyl-[acp] methyl ester + Malonyl-[acyl-carrier protein] <=> 3-Ketoglutaryl-[acp] methyl ester + CO2 + Acyl-carrier protein (R10115, EC 2.3.1.179). Catalysed by 3-oxoacyl-[acyl-carrier-protein] synthase II: fabF (BCE33L1072).
(3) 3-Ketoglutaryl-[acp] methyl ester => 3-Hydroxyglutaryl-[acp] methyl ester. 3-Ketoglutaryl-[acp] methyl ester + NADPH + H+ <=> 3-Hydroxyglutaryl-[acp] methyl ester + NADP+ (R10116, EC 1.1.1.100). Catalysed by 3-oxoacyl-[acyl-carrier protein] reductase: BCE33L1664, BCE33L2906, BCE33L3032, BCE33L3264, fabG (BCE33L3545), fabG (BCE33L3610), fabG (BCE33L4369).
(4) 3-Hydroxyglutaryl-[acp] methyl ester => Enoylglutaryl-[acp] methyl ester. 3-Hydroxyglutaryl-[acp] methyl ester <=> Enoylglutaryl-[acp] methyl ester + H2O (R10117, EC 4.2.1.59). Catalysed by 3-hydroxyacyl-[acyl-carrier-protein] dehydratase: fabZ (BCE33L2628), fabZ (BCE33L4963).
(5) Enoylglutaryl-[acp] methyl ester => Glutaryl-[acp] methyl ester. Enoylglutaryl-[acp] methyl ester + NADPH + H+ <=> Glutaryl-[acp] methyl ester + NADP+ (R10118, EC 1.3.1.10). Catalysed by enoyl-[acyl-carrier protein] reductase I: fabI (BCE33L1113).
(6) Glutaryl-[acp] methyl ester => 3-Ketopimeloyl-[acp] methyl ester. Glutaryl-[acp] methyl ester + Malonyl-[acyl-carrier protein] <=> 3-Ketopimeloyl-[acp] methyl ester + CO2 + Acyl-carrier protein (R10119, EC 2.3.1.179). Catalysed by 3-oxoacyl-[acyl-carrier-protein] synthase II: fabF.
(7) 3-Ketopimeloyl-[acp] methyl ester => 3-Hydroxypimeloyl-[acp] methyl ester. 3-Ketopimeloyl-[acp] methyl ester + NADPH + H+ <=> 3-Hydroxypimeloyl-[acp] methyl ester + NADP+ (R10120, EC 1.1.1.100). Catalysed by 3-oxoacyl-[acyl-carrier protein] reductase: BCE33L1664, BCE33L2906, BCE33L3032, BCE33L3264, fabG.
(8) 3-Hydroxypimeloyl-[acp] methyl ester => Enoylpimeloyl-[acp] methyl ester. 3-Hydroxypimeloyl-[acp] methyl ester <=> Enoylpimeloyl-[acp] methyl ester + H2O (R10121, EC 4.2.1.59). Catalysed by 3-hydroxyacyl-[acyl-carrier-protein] dehydratase: fabZ.
(9) Enoylpimeloyl-[acp] methyl ester => Pimeloyl-[acyl-carrier protein] methyl ester. Enoylpimeloyl-[acp] methyl ester + NADPH + H+ <=> Pimeloyl-[acyl-carrier protein] methyl ester + NADP+ (R10122, EC 1.3.1.10). Catalysed by enoyl-[acyl-carrier protein] reductase I: fabI.
(10) Pimeloyl-[acyl-carrier protein] methyl ester => Pimeloyl-[acyl-carrier protein]. Pimeloyl-[acyl-carrier protein] methyl ester + H2O <=> Pimeloyl-[acyl-carrier protein] + Methanol (R09725, EC 3.1.1.85). Catalysed by pimeloyl-[acyl-carrier protein] methyl ester esterase: bioH (BCE33L3872).

Riboflavin biosynthesis, plants and bacteria, GTP => riboflavin/FMN/FAD (module M00125, complete in this genome):
(1) GTP => 2,5-Diamino-6-(5-phospho-D-ribosylamino)pyrimidin-4(3H)-one. GTP + 4 H2O <=> Formate + 2,5-Diamino-6-(5-phospho-D-ribosylamino)pyrimidin-4(3H)-one + 2 Orthophosphate (R00425, EC 3.5.4.25). Catalysed by GTP cyclohydrolase II: ribBA (BCE33L3097), ribA (pE33L466_0153); 3,4-dihydroxy 2-butanone 4-phosphate synthase / GTP cyclohydrolase II: ribA (BCE33L3867).
(2) 2,5-Diamino-6-(5-phospho-D-ribosylamino)pyrimidin-4(3H)-one => 5-Amino-6-(5'-phosphoribosylamino)uracil. 2,5-Diamino-6-(5-phospho-D-ribosylamino)pyrimidin-4(3H)-one + H2O <=> 5-Amino-6-(5'-phosphoribosylamino)uracil + Ammonia (R03459, EC 3.5.4.26). Catalysed by diaminohydroxyphosphoribosylaminopyrimidine deaminase / 5-amino-6-(5-phosphoribosylamino)uracil reductase: ribD (BCE33L3096), ribD (BCE33L3865), ribD (pE33L466_0152).
(3) 5-Amino-6-(5'-phosphoribosylamino)uracil => 5-Amino-6-(5'-phospho-D-ribitylamino)uracil. 5-Amino-6-(5'-phospho-D-ribitylamino)uracil + NADP+ <=> 5-Amino-6-(5'-phosphoribosylamino)uracil + NADPH + H+ (R03458, EC 1.1.1.193). Catalysed by diaminohydroxyphosphoribosylaminopyrimidine deaminase / 5-amino-6-(5-phosphoribosylamino)uracil reductase: ribD.
(4) 5-Amino-6-(5'-phospho-D-ribitylamino)uracil => 5-Amino-6-(1-D-ribitylamino)uracil. 5-Amino-6-(5'-phospho-D-ribitylamino)uracil + H2O <=> 5-Amino-6-(1-D-ribitylamino)uracil + Orthophosphate (R07280, EC 3.1.3.104). Catalysed by 5-amino-6-(5-phospho-D-ribitylamino)uracil phosphatase: BCE33L1064.
(5) New starting compound: D-Ribulose 5-phosphate => L-3,4-Dihydroxybutan-2-one 4-phosphate. D-Ribulose 5-phosphate <=> L-3,4-Dihydroxybutan-2-one 4-phosphate + Formate (R07281, EC 4.1.99.12). Catalysed by 3,4-dihydroxy 2-butanone 4-phosphate synthase / GTP cyclohydrolase II: ribA.
(6) 5-Amino-6-(1-D-ribitylamino)uracil + L-3,4-Dihydroxybutan-2-one 4-phosphate => 6,7-Dimethyl-8-(D-ribityl)lumazine. 5-Amino-6-(1-D-ribitylamino)uracil + L-3,4-Dihydroxybutan-2-one 4-phosphate <=> 6,7-Dimethyl-8-(D-ribityl)lumazine + 2 H2O + Orthophosphate (R04457, EC 2.5.1.78). Catalysed by 6,7-dimethyl-8-ribityllumazine synthase: ribH (BCE33L3868).
(7) 6,7-Dimethyl-8-(D-ribityl)lumazine => Riboflavin. 2 6,7-Dimethyl-8-(D-ribityl)lumazine <=> Riboflavin + 5-Amino-6-(1-D-ribitylamino)uracil (R00066, EC 2.5.1.9). Catalysed by riboflavin synthase: ribE (BCE33L3866).
(8) Riboflavin => FMN. ATP + Riboflavin <=> ADP + FMN (R00549, EC 2.7.1.26). Catalysed by riboflavin kinase / FMN adenylyltransferase: ribC (BCE33L3568).
(9) FMN => FAD. ATP + FMN <=> Diphosphate + FAD (R00161, EC 2.7.7.2). Catalysed by riboflavin kinase / FMN adenylyltransferase: ribC.

Menaquinone biosynthesis, chorismate (+ polyprenyl-PP) => menaquinol (module M00116, complete in this genome):
(1) Chorismate <=> Isochorismate (R01717, EC 5.4.4.2). Catalysed by menaquinone-specific isochorismate synthase: menF (BCE33L4611).
(2) Isochorismate => 2-Succinyl-5-enolpyruvyl-6-hydroxy-3-cyclohexene-1-carboxylate. Isochorismate + 2-Oxoglutarate <=> 2-Succinyl-5-enolpyruvyl-6-hydroxy-3-cyclohexene-1-carboxylate + CO2 (R08165, EC 2.2.1.9). Catalysed by 2-succinyl-5-enolpyruvyl-6-hydroxy-3-cyclohexene-1-carboxylate synthase: menD (BCE33L4610).
(3) 2-Succinyl-5-enolpyruvyl-6-hydroxy-3-cyclohexene-1-carboxylate => (1R,6R)-6-Hydroxy-2-succinylcyclohexa-2,4-diene-1-carboxylate. 2-Succinyl-5-enolpyruvyl-6-hydroxy-3-cyclohexene-1-carboxylate <=> (1R,6R)-6-Hydroxy-2-succinylcyclohexa-2,4-diene-1-carboxylate + Pyruvate (R08166, EC 4.2.99.20). Catalysed by 2-succinyl-6-hydroxy-2,4-cyclohexadiene-1-carboxylate synthase: hydrolase (BCE33L4609).
(4) (1R,6R)-6-Hydroxy-2-succinylcyclohexa-2,4-diene-1-carboxylate => 2-Succinylbenzoate. 2-Succinylbenzoate + H2O <=> (1R,6R)-6-Hydroxy-2-succinylcyclohexa-2,4-diene-1-carboxylate (R04031, EC 4.2.1.113). Catalysed by o-succinylbenzoate synthase: menC (BCE33L4606).
(5) 2-Succinylbenzoate => 2-Succinylbenzoyl-CoA. ATP + 2-Succinylbenzoate + CoA <=> AMP + Diphosphate + 2-Succinylbenzoyl-CoA (R04030, EC 6.2.1.26). Catalysed by o-succinylbenzoate---CoA ligase: menE (BCE33L4607).
(6) 2-Succinylbenzoyl-CoA => 1,4-Dihydroxy-2-naphthoyl-CoA. 2-Succinylbenzoyl-CoA <=> 1,4-Dihydroxy-2-naphthoyl-CoA + H2O (R07263, EC 4.1.3.36). Catalysed by naphthoate synthase: menB (BCE33L4608).
(7) 1,4-Dihydroxy-2-naphthoyl-CoA => 1,4-Dihydroxy-2-naphthoate. 1,4-Dihydroxy-2-naphthoyl-CoA + H2O <=> 1,4-Dihydroxy-2-naphthoate + CoA (R07262, EC 3.1.2.28). Catalysed by 1,4-dihydroxy-2-naphthoyl-CoA hydrolase: comA (BCE33L4647).
(8) 1,4-Dihydroxy-2-naphthoate + all-trans-Polyprenyl diphosphate => Demethylmenaquinol. all-trans-Polyprenyl diphosphate + 1,4-Dihydroxy-2-naphthoate <=> Demethylmenaquinol + Diphosphate + CO2 (R10757, EC 2.5.1.74). Catalysed by 1,4-dihydroxy-2-naphthoate polyprenyltransferase: menA (BCE33L2885), menA (BCE33L4612).
(9) Demethylmenaquinol => Menaquinol. Demethylmenaquinol + S-Adenosyl-L-methionine <=> Menaquinol + S-Adenosyl-L-homocysteine (R09736, EC 2.1.1.163). Catalysed by demethylmenaquinone methyltransferase / 2-methoxy-6-polyprenyl-1,4-benzoquinol methylase: menG (BCE33L1395).

Heme biosynthesis, bacteria, glutamyl-tRNA => coproporphyrin III => heme (module M00926, complete in this genome):
(1) L-Glutamyl-tRNA(Glu) => (S)-4-Amino-5-oxopentanoate. L-Glutamyl-tRNA(Glu) + NADPH + H+ <=> (S)-4-Amino-5-oxopentanoate + tRNA(Glu) + NADP+ (R04109, EC 1.2.1.70). Catalysed by glutamyl-tRNA reductase: hemA (BCE33L4210).
(2) (S)-4-Amino-5-oxopentanoate => 5-Aminolevulinate. 5-Aminolevulinate <=> (S)-4-Amino-5-oxopentanoate (R02272, EC 5.4.3.8). Catalysed by glutamate-1-semialdehyde 2,1-aminomutase: gsaB (BCE33L0438), hemL (BCE33L4205).
(3) 5-Aminolevulinate => Porphobilinogen. 2 5-Aminolevulinate <=> Porphobilinogen + 2 H2O (R00036, EC 4.2.1.24). Catalysed by porphobilinogen synthase: hemB (BCE33L4206).
(4) Porphobilinogen => Hydroxymethylbilane. 4 Porphobilinogen + H2O <=> Hydroxymethylbilane + 4 Ammonia (R00084, EC 2.5.1.61). Catalysed by hydroxymethylbilane synthase: hemC (BCE33L4208).
(5) Hydroxymethylbilane => Uroporphyrinogen III. Hydroxymethylbilane <=> Uroporphyrinogen III + H2O (R03165, EC 4.2.1.75). Catalysed by uroporphyrinogen-III synthase: hemD (BCE33L4207); uroporphyrinogen III methyltransferase / synthase: BCE33L1947.
(6) Uroporphyrinogen III => Coproporphyrinogen III. Uroporphyrinogen III <=> Coproporphyrinogen III + 4 CO2 (R03197, EC 4.1.1.37). Catalysed by uroporphyrinogen decarboxylase: hemE (BCE33L0986).
(7) Coproporphyrinogen III => Coproporphyrin III. Coproporphyrinogen III + 3 Oxygen <=> Coproporphyrin III + 3 Hydrogen peroxide (R04178, EC 1.3.3.15). Catalysed by protoporphyrinogen/coproporphyrinogen III oxidase: hemY (BCE33L0988), hemY (BCE33L2172).
(8) Coproporphyrin III => Fe-coproporphyrin III. Fe-coproporphyrin III + 2 H+ <=> Coproporphyrin III + Fe2+ (R11329, EC 4.99.1.9). Catalysed by protoporphyrin/coproporphyrin ferrochelatase: hemH (BCE33L0987), BCE33L1054.
(9) Fe-coproporphyrin III => Heme. Fe-coproporphyrin III + 2 Hydrogen peroxide <=> Heme + 2 CO2 + 4 H2O (R11522, EC 1.3.98.5). Catalysed by hydrogen peroxide-dependent heme synthase: BCE33L5086.

Tetrahydrofolate biosynthesis, GTP => THF (module M00126, complete in this genome):
(1) GTP => Formamidopyrimidine nucleoside triphosphate. GTP + H2O <=> Formamidopyrimidine nucleoside triphosphate (R00428, EC 3.5.4.16). Catalysed by GTP cyclohydrolase IA: mtrA (BCE33L1393).
(2) Formamidopyrimidine nucleoside triphosphate => 2,5-Diaminopyrimidine nucleoside triphosphate. Formamidopyrimidine nucleoside triphosphate + H2O <=> 2,5-Diaminopyrimidine nucleoside triphosphate + Formate (R05046, EC 3.5.4.16). Catalysed by GTP cyclohydrolase IA: mtrA.
(3) 2,5-Diaminopyrimidine nucleoside triphosphate <=> 2,5-Diamino-6-(5'-triphosphoryl-3',4'-trihydroxy-2'-oxopentyl)-amino-4-oxopyrimidine (R05048, EC 3.5.4.16). Catalysed by GTP cyclohydrolase IA: mtrA.
(4) 2,5-Diamino-6-(5'-triphosphoryl-3',4'-trihydroxy-2'-oxopentyl)-amino-4-oxopyrimidine => 7,8-Dihydroneopterin 3'-triphosphate. 7,8-Dihydroneopterin 3'-triphosphate + H2O <=> 2,5-Diamino-6-(5'-triphosphoryl-3',4'-trihydroxy-2'-oxopentyl)-amino-4-oxopyrimidine (R04639, EC 3.5.4.16). Catalysed by GTP cyclohydrolase IA: mtrA.
(5) 7,8-Dihydroneopterin 3'-triphosphate => Dihydroneopterin phosphate. 7,8-Dihydroneopterin 3'-triphosphate + H2O <=> Dihydroneopterin phosphate + Diphosphate (R04638, EC 3.6.1.67). Catalysed by dihydroneopterin triphosphate diphosphatase: ntpA (BCE33L2453).
(6) Dihydroneopterin phosphate => 7,8-Dihydroneopterin. Reaction R04621. No gene is listed for this step.
* Alternative to steps 5-6: 7,8-Dihydroneopterin 3'-triphosphate => 7,8-Dihydroneopterin. 7,8-Dihydroneopterin 3'-triphosphate + 3 H2O <=> 7,8-Dihydroneopterin + 3 Orthophosphate (R04620, EC 3.1.3.1). Catalysed by alkaline phosphatase: phoB (BCE33L2719), BCE33L4093.
(7) 7,8-Dihydroneopterin => 6-(Hydroxymethyl)-7,8-dihydropterin. 7,8-Dihydroneopterin <=> Glycolaldehyde + 6-(Hydroxymethyl)-7,8-dihydropterin (R03504, EC 4.1.2.25). Catalysed by 7,8-dihydroneopterin aldolase/epimerase/oxygenase: folB (BCE33L0068).
(8) 6-(Hydroxymethyl)-7,8-dihydropterin => 6-Hydroxymethyl-7,8-dihydropterin diphosphate. ATP + 6-(Hydroxymethyl)-7,8-dihydropterin <=> AMP + 6-Hydroxymethyl-7,8-dihydropterin diphosphate (R03503, EC 2.7.6.3). Catalysed by 2-amino-4-hydroxy-6-hydroxymethyldihydropteridine diphosphokinase: folK (BCE33L0069).
(9) From the product of step 7: 6-(Hydroxymethyl)-7,8-dihydropterin => Dihydropteroate. 6-(Hydroxymethyl)-7,8-dihydropterin + 4-Aminobenzoate <=> Dihydropteroate + H2O (R03066, EC 2.5.1.15). Catalysed by dihydropteroate synthase: sul (BCE33L0067).
(10) From the product of step 8: 6-Hydroxymethyl-7,8-dihydropterin diphosphate => Dihydropteroate. 6-Hydroxymethyl-7,8-dihydropterin diphosphate + 4-Aminobenzoate <=> Diphosphate + Dihydropteroate (R03067, EC 2.5.1.15). Catalysed by dihydropteroate synthase: sul.
(11) Dihydropteroate => Dihydrofolate. ATP + Dihydropteroate + L-Glutamate <=> ADP + Orthophosphate + Dihydrofolate (R02237, EC 6.3.2.12, 6.3.2.17). Catalysed by dihydrofolate synthase / folylpolyglutamate synthase: folC (BCE33L4201).
(12) Dihydrofolate <=> Tetrahydrofolate. Tetrahydrofolate + NAD+ <=> Dihydrofolate + NADH + H+ (R00936, EC 1.5.1.3). Catalysed by dihydrofolate reductase: dfrA (BCE33L2021). Alternatively: Tetrahydrofolate + NADP+ <=> Dihydrofolate + NADPH + H+ (R00939, EC 1.5.1.3). Catalysed by dihydrofolate reductase: dfrA.

Siroheme biosynthesis, glutamyl-tRNA => siroheme (module M00846, complete in this genome):
(1) L-Glutamyl-tRNA(Glu) => (S)-4-Amino-5-oxopentanoate. Reaction R04109 (hemA), as in step 1 of module M00926.
(2) (S)-4-Amino-5-oxopentanoate => 5-Aminolevulinate. Reaction R02272 (gsaB, hemL), as in step 2 of module M00926.
(3) 5-Aminolevulinate => Porphobilinogen. Reaction R00036 (hemB), as in step 3 of module M00926.
(4) Porphobilinogen => Hydroxymethylbilane. Reaction R00084 (hemC), as in step 4 of module M00926.
(5) Hydroxymethylbilane => Uroporphyrinogen III. Reaction R03165 (hemD, BCE33L1947), as in step 5 of module M00926.
(6) Uroporphyrinogen III => Precorrin 2. 2 S-Adenosyl-L-methionine + Uroporphyrinogen III <=> 2 S-Adenosyl-L-homocysteine + Precorrin 2 (R03194, EC 2.1.1.107). Catalysed by uroporphyrin-III C-methyltransferase: cysG (BCE33L1309); uroporphyrinogen III methyltransferase / synthase: BCE33L1947.
(7) Precorrin 2 => Sirohydrochlorin. Precorrin 2 + NAD+ <=> Sirohydrochlorin + NADH + H+ (R03947, EC 1.3.1.76). Catalysed by precorrin-2 dehydrogenase: cysG (BCE33L1311), conserved hypothetical protein (BCE33L1945).
(8) Sirohydrochlorin => Siroheme. Siroheme + 2 H+ <=> Fe2+ + Sirohydrochlorin (R02864, EC 4.99.1.4). Catalysed by sirohydrochlorin ferrochelatase: conserved hypothetical protein (BCE33L1310).

Pyrimidine ribonucleotide biosynthesis, UMP => UDP/UTP,CDP/CTP (module M00052, complete in this genome):
(1) UMP <=> UDP. ATP + UMP <=> ADP + UDP (R00158, EC 2.7.4.22). Catalysed by uridylate kinase: pyrH (BCE33L1612), smbA (BCE33L3584).
(2) UDP <=> UTP. ATP + UDP <=> ADP + UTP (R00156, EC 2.7.4.6). Catalysed by nucleoside-diphosphate kinase: ndk (BCE33L1397).
(3) UTP => CTP. ATP + UTP + Ammonia <=> ADP + Orthophosphate + CTP (R00571, EC 6.3.4.2). Catalysed by CTP synthase: ctrA (BCE33L5038). Alternatively: ATP + UTP + L-Glutamine + H2O <=> ADP + Orthophosphate + CTP + L-Glutamate (R00573, EC 6.3.4.2). Catalysed by CTP synthase: ctrA.
(4) CTP <=> CDP. ATP + CDP <=> ADP + CTP (R00570, EC 2.7.4.6). Catalysed by nucleoside-diphosphate kinase: ndk.

NAD biosynthesis, aspartate => quinolinate => NAD (module M00115, complete in this genome):
(1) L-Aspartate => Iminoaspartate. L-Aspartate + Oxygen <=> Iminoaspartate + Hydrogen peroxide (R00481, EC 1.4.3.16). Catalysed by L-aspartate oxidase: nadB (BCE33L4175).
(2) Iminoaspartate => Quinolinate. Quinolinate + 2 H2O + Orthophosphate <=> Iminoaspartate + Glycerone phosphate (R04292, EC 2.5.1.72). Catalysed by quinolinate synthase: nadA (BCE33L4173).
(3) Quinolinate => Nicotinate D-ribonucleotide. Nicotinate D-ribonucleotide + Diphosphate + CO2 <=> Quinolinate + 5-Phospho-alpha-D-ribose 1-diphosphate (R03348, EC 2.4.2.19). Catalysed by nicotinate-nucleotide pyrophosphorylase (carboxylating): nadC (BCE33L4174).
(4) Nicotinate D-ribonucleotide => Deamino-NAD+. ATP + Nicotinate D-ribonucleotide <=> Diphosphate + Deamino-NAD+ (R03005, EC 2.7.7.18). Catalysed by nicotinate-nucleotide adenylyltransferase: nadD (BCE33L4078).
(5) Deamino-NAD+ => NAD+. ATP + Deamino-NAD+ + Ammonia <=> AMP + Diphosphate + NAD+ (R00189, EC 6.3.1.5). Catalysed by NAD+ synthase: nadE (BCE33L1810).

Pantothenate biosynthesis, valine/L-aspartate => pantothenate (module M00119, complete in this genome):
(1) L-Valine <=> 3-Methyl-2-oxobutanoic acid. L-Valine + 2-Oxoglutarate <=> 3-Methyl-2-oxobutanoic acid + L-Glutamate (R01214, EC 2.6.1.42). Catalysed by branched-chain amino acid aminotransferase: ilvE (BCE33L1281), ilvE (BCE33L1665).
(2) 3-Methyl-2-oxobutanoic acid => 2-Dehydropantoate. 5,10-Methylenetetrahydrofolate + 3-Methyl-2-oxobutanoic acid + H2O <=> Tetrahydrofolate + 2-Dehydropantoate (R01226, EC 2.1.2.11). Catalysed by 3-methyl-2-oxobutanoate hydroxymethyltransferase: panB (BCE33L1422).
(3) 2-Dehydropantoate => (R)-Pantoate. (R)-Pantoate + NADP+ <=> 2-Dehydropantoate + NADPH + H+ (R02472, EC 1.1.1.169). Catalysed by 2-dehydropantoate 2-reductase: panE (BCE33L1696), panE (BCE33L3679).
(4) New starting compound: L-Aspartate => beta-Alanine. L-Aspartate <=> beta-Alanine + CO2 (R00489, EC 4.1.1.11). Catalysed by aspartate 1-decarboxylase: panD (BCE33L1424).
(5) (R)-Pantoate + beta-Alanine => Pantothenate. ATP + (R)-Pantoate + beta-Alanine <=> AMP + Diphosphate + Pantothenate (R02473, EC 6.3.2.1). Catalysed by pantoate--beta-alanine ligase: panC (BCE33L1423).

Coenzyme A biosynthesis, pantothenate => CoA (module M00120, complete in this genome):
(1) Pantothenate => D-4'-Phosphopantothenate. ATP + Pantothenate <=> ADP + D-4'-Phosphopantothenate (R03018, EC 2.7.1.33). Catalysed by type III pantothenate kinase: BCE33L0061; type II pantothenate kinase: conserved hypothetical protein (BCE33L2629).
(2) D-4'-Phosphopantothenate => (R)-4'-Phosphopantothenoyl-L-cysteine. CTP + D-4'-Phosphopantothenate + L-Cysteine <=> CMP + Diphosphate + (R)-4'-Phosphopantothenoyl-L-cysteine (R04231, EC 6.3.2.5). Catalysed by phosphopantothenoylcysteine decarboxylase / phosphopantothenate---cysteine ligase: dfp (BCE33L3628).
(3) (R)-4'-Phosphopantothenoyl-L-cysteine => Pantetheine 4'-phosphate. (R)-4'-Phosphopantothenoyl-L-cysteine <=> Pantetheine 4'-phosphate + CO2 (R03269, EC 4.1.1.36). Catalysed by phosphopantothenoylcysteine decarboxylase / phosphopantothenate---cysteine ligase: dfp.
(4) Pantetheine 4'-phosphate => Dephospho-CoA. ATP + Pantetheine 4'-phosphate <=> Diphosphate + Dephospho-CoA (R03035, EC 2.7.7.3). Catalysed by pantetheine-phosphate adenylyltransferase: coaD (BCE33L3688).
(5) Dephospho-CoA => CoA. ATP + Dephospho-CoA <=> ADP + CoA (R00130, EC 2.7.1.24). Catalysed by dephospho-CoA kinase: coaE (BCE33L4325).

Biotin biosynthesis, pimeloyl-ACP/CoA => biotin (module M00123, complete in this genome):
(1) Pimeloyl-[acyl-carrier protein] => 8-Amino-7-oxononanoate. Pimeloyl-[acyl-carrier protein] + L-Alanine <=> 8-Amino-7-oxononanoate + Acyl-carrier protein + CO2 (R10124, EC 2.3.1.47). Catalysed by 8-amino-7-oxononanoate synthase: bioF (BCE33L3873).
(2) New starting compound: Pimeloyl-CoA => 8-Amino-7-oxononanoate. Pimeloyl-CoA + L-Alanine <=> 8-Amino-7-oxononanoate + CoA + CO2 (R03210, EC 2.3.1.47). Catalysed by 8-amino-7-oxononanoate synthase: bioF.
(3) 8-Amino-7-oxononanoate => 7,8-Diaminononanoate. S-Adenosyl-L-methionine + 8-Amino-7-oxononanoate <=> S-Adenosyl-4-methylthio-2-oxobutanoate + 7,8-Diaminononanoate (R03231, EC 2.6.1.62). Catalysed by adenosylmethionine---8-amino-7-oxononanoate aminotransferase: bioA (BCE33L3875).
(4) 7,8-Diaminononanoate => Dethiobiotin. ATP + 7,8-Diaminononanoate + CO2 <=> ADP + Orthophosphate + Dethiobiotin (R03182, EC 6.3.3.3). Catalysed by dethiobiotin synthetase: bioD (BCE33L3874).
(5) Dethiobiotin => Biotin. Dethiobiotin + Sulfur donor + 2 S-Adenosyl-L-methionine + 2 e- + 2 H+ <=> Biotin + 2 L-Methionine + 2 5'-Deoxyadenosine (R01078, EC 2.8.1.6). Catalysed by biotin synthase: bioB (BCE33L3870).

Molybdenum cofactor biosynthesis, GTP => molybdenum cofactor (module M00880, complete in this genome):
(1) GTP => (8S)-3',8-Cyclo-7,8-dihydroguanosine 5'-triphosphate. GTP + S-Adenosyl-L-methionine + Reduced acceptor <=> (8S)-3',8-Cyclo-7,8-dihydroguanosine 5'-triphosphate + 5'-Deoxyadenosine + L-Methionine + Acceptor (R09394, EC 4.1.99.22). Catalysed by GTP 3',8-cyclase: moaA (BCE33L1937), moaA (BCE33L3277), moaA (BCE33L4475).
(2) (8S)-3',8-Cyclo-7,8-dihydroguanosine 5'-triphosphate => Precursor Z. (8S)-3',8-Cyclo-7,8-dihydroguanosine 5'-triphosphate + H2O <=> Precursor Z + Diphosphate (R11372, EC 4.6.1.17). Catalysed by cyclic pyranopterin monophosphate synthase: moaC (BCE33L4473).
